blankName (saracardoso/Metabolic_Models): Pyrimidine metabolism
Organism: Homo sapiens
73 reactions and 75 genes.

1. MAR04030, EC 2.7.4.6
   ADP + CTP <-> ATP + CDP  (mitochondria)
   Genes: NME1-NME2 or NME3 or NME4 or NME5 or NME7 or NME6 or NME1 or NME2
   Evidence: PMID 132087
   Rhea 25240, 25237; KEGG R00570; MetaNetX MNXR101936

2. MAR04670, EC 2.7.4.6
   ADP + dCTP -> ATP + dCDP  (cytosol)
   Genes: NME1-NME2 or NME3 or NME4 or NME5 or NME7 or NME6 or NME1 or NME2
   Evidence: PMID 11768308, 2546816, 2832402
   Rhea 27681, 27678; KEGG R02326; MetaNetX MNXR101939 Closed in the default model.

3. MAR04512, EC 2.7.4.14
   ADP + dCDP <-> ATP + dCMP  (cytosol)
   Genes: CMPK1
   Evidence: PMID 10462544, 11912132
   Rhea 25097, 25094; KEGG R01665; MetaNetX MNXR97053

4. MAR04510, EC 3.1.3.5
   dCMP + H2O -> deoxycytidine + Pi  (cytosol)
   Genes: ACP3 or NT5C2 or NT5C1A or NT5C3A or NT5C or NT5E or NT5C3B or RBAK or NT5C1B or NT5M or NT5C1B-RDH14
   Evidence: PMID 11690631, 17405878, 6284244, 7999131
   KEGG R01664; MetaNetX MNXR102033 Closed in the default model.

5. MAR04513, EC 2.7.1.74
   ATP + deoxycytidine -> ADP + dCMP + H+  (cytosol)
   Genes: DCK
   Evidence: PMID 12036920, 1657002, 213049, 8399394, 9342341, 9593124
   KEGG R01666; MetaNetX MNXR95433

6. MAR04514, EC 3.5.4.14
   deoxycytidine + H2O -> deoxyuridine + NH3  (cytosol)
   Genes: AICDA or CDA
   KEGG R02485; MetaNetX MNXR97207

7. MAR06623, EC 2.7.1.21
   deoxyuridine + dGTP -> dGDP + dUMP + H+  (cytosol)
   Genes: TK1
   Evidence: PMID 11812127
   MetaNetX MNXR103518 Closed in the default model.

8. MAR04642, EC 3.1.3.-
   dUMP + H2O -> deoxyuridine + Pi  (cytosol)
   Genes: NT5C or NT5M
   KEGG R02102; MetaNetX MNXR102028 Closed in the default model.

9. MAR04644, EC 2.1.1.45
   5,10-methylene-THF + dUMP <-> dihydrofolate + dTMP  (cytosol)
   Genes: TYMS
   Evidence: PMID 15375535, 15992031, 34155, 3567221, 8621617
   Rhea 12107, 12104; KEGG R02101; MetaNetX MNXR104889

10. MAR04056, EC 3.1.3.5, 3.1.3.35
   dTMP + H2O -> Pi + thymidine  (cytosol)
   Genes: ACP3 or NT5C2 or NT5C1A or NT5C3A or NT5C or NT5E or NT5C3B or RBAK or NT5C1B or NT5M or NT5C1B-RDH14
   Evidence: PMID 14235544, 15262124, 15990964
   Rhea 11081, 11080; KEGG R01569; MetaNetX MNXR102035 Closed in the default model.

11. MAR04485, EC 2.4.2.1, 2.4.2.4
   2-deoxy-D-ribose-1-phosphate + thymine <-> Pi + thymidine  (cytosol)
   Genes: TYMP or PNP
   Evidence: PMID 15262124, 15990964
   KEGG R01570; MetaNetX MNXR104887

12. MAR04637, EC 2.7.4.12, 2.7.4.9
   ADP + dTDP <-> ATP + dTMP  (cytosol)
   Genes: DTYMK
   Evidence: PMID 8845311
   Rhea 13520, 13517; KEGG R02094; MetaNetX MNXR97804

13. MAR04675, EC 2.7.4.6
   ATP + dUDP -> ADP + dUTP  (mitochondria)
   Genes: NME1-NME2 or NME3 or NME4 or NME5 or NME7 or NME6 or NME1 or NME2
   Evidence: PMID 132087
   Rhea 28583, 28582; KEGG R02331; MetaNetX MNXR101938

14. MAR04643, EC 3.6.1.23, 3.6.1.19
   dUTP + H2O -> dUMP + H+ + PPi  (mitochondria)
   Genes: ITPA or DUT
   Evidence: PMID 8631816
   Rhea 10249, 10248; KEGG R02100; MetaNetX MNXR97822

15. MAR06621, EC 1.17.4.1
   dUTP + H2O + oxidized thioredoxin <-> thioredoxin + UTP  (mitochondria)
   Genes: (RRM2B and TXN2 and RRM1 and RRM2) or (RRM2B and TXN and RRM1 and RRM2)
   Evidence: PMID 6997299, 8483833
   KEGG R02023

16. Ribonucleoside-Diphosphate Reductase (MAR02490), EC 1.17.4.1
   thioredoxin + UTP <-> dUTP + H2O + oxidized thioredoxin  (mitochondria)
   Evidence: PMID 6997299, 8483833

17. MAR06615, EC 2.7.4.6
   dADP + dTTP -> dATP + dTDP  (mitochondria)
   Genes: NME1-NME2 or NME3 or NME4 or NME5 or NME7 or NME6 or NME1 or NME2
   Evidence: PMID 3026468
   MetaNetX MNXR103447 Closed in the default model.

18. MAR06612, EC 2.7.4.9
   dADP + dTDP <-> dATP + dTMP  (mitochondria)
   Genes: DTYMK
   Evidence: PMID 8024690
   MetaNetX MNXR103446

19. MAR04484, EC 3.1.3.5, 3.1.3.35
   dTMP + H2O -> Pi + thymidine  (mitochondria)
   Genes: ACP3 or NT5C2 or NT5C1A or NT5C3A or NT5C or NT5E or NT5C3B or RBAK or NT5C1B or NT5M or NT5C1B-RDH14
   Evidence: PMID 14235544, 15262124, 15990964
   Rhea 11081, 11080; KEGG R01569; MetaNetX MNXR102035 Closed in the default model.

20. DTMP Kinase in Mitochondria (MAR08274)
   ATP + dTMP -> ADP + dTDP  (mitochondria)
   Genes: DTYMK
   Evidence: PMID 17403938
   Rhea 13518, 13517; MetaNetX MNXR97804

21. MAR06616, EC 2.7.4.6
   dADP + dTTP -> dATP + dTDP  (nucleus)
   Genes: NME1-NME2 or NME3 or NME4 or NME5 or NME7 or NME6 or NME1 or NME2
   Evidence: PMID 3026468
   MetaNetX MNXR103447 Closed in the default model.

22. MAR03793, EC 2.6.1.40
   2-methyl-3-oxopropanoate + alanine -> D-3-amino-isobutanoate + pyruvate  (mitochondria)
   Genes: AGXT2
   Evidence: PMID 5773299
   KEGG R02050; MetaNetX MNXR107287, MNXR97068 Closed in the default model.

23. MAR03931, EC 1.8.1.9
   H+ + NADPH + oxidized thioredoxin -> NADP+ + thioredoxin  (cytosol)
   Genes: TXNRD2 or TXNRD3 or TXNRD1
   Evidence: PMID 10462449, 11060283, 15110392
   KEGG R02016; MetaNetX MNXR104766

24. MAR04008, EC 2.7.4.14, 2.7.4.4
   ADP + UDP <-> ATP + UMP  (cytosol)
   Genes: CMPK1
   Evidence: PMID 10462544, 11912132, 132087, 7581800, 8867780
   Rhea 24403, 24400; KEGG R00158; MetaNetX MNXR105118

25. MAR03970, EC 3.1.3.5
   H2O + UMP -> Pi + uridine  (cytosol)
   Genes: NT5C2 or NT5C1A or NT5C3A or NT5C or NT5E or NT5C3B or NT5C1B or NT5M or NT5C1B-RDH14
   Rhea 29360, 29359; KEGG R00963; MetaNetX MNXR102032 Closed in the default model.

26. MAR03969, EC 2.7.1.48
   ITP + uridine -> H+ + IDP + UMP  (cytosol)
   Genes: UCK1 or UCK2
   KEGG R00970; MetaNetX MNXR105164

27. MAR04579, EC 2.4.2.3
   Pi + uridine <-> ribose-1-phosphate + uracil  (cytosol)
   Genes: UPP2 or UPP1
   Evidence: PMID 8339277
   KEGG R01876; MetaNetX MNXR103377

28. MAR04343, EC 2.4.2.9
   PRPP + uracil -> PPi + UMP  (cytosol)
   Genes: UPRT
   KEGG R00966

29. MAR05299, EC 2.7.1.48
   ATP + uridine -> ADP + H+ + UMP  (cytosol)
   Genes: UCK1 or UCK2 or UCKL1
   Evidence: PMID 11306702, 9923963
   Rhea 16826, 16825; KEGG R00964; MetaNetX MNXR105162

30. MAR05352, EC 2.7.1.48
   dUTP + uridine -> dUDP + H+ + UMP  (cytosol)
   Genes: UCK1 or UCK2 or UCKL1
   Evidence: PMID 11306702, 11494055, 64250, 9923963
   KEGG R02332; MetaNetX MNXR97823

31. MAR04034, EC 6.3.5.5
   2 ATP + glutamine + H2O + HCO3- -> 2 ADP + carbamoyl-phosphate + glutamate + 2 H+ + Pi  (cytosol)
   Genes: CAD
   Evidence: PMID 2472341, 29209, 8089153
   KEGG R00575; MetaNetX MNXR96485

32. MAR04050, EC 2.1.3.2
   H+ + N-carbamoyl-L-aspartate + Pi <-> aspartate + carbamoyl-phosphate  (cytosol)
   Genes: CAD
   Evidence: PMID 13319326, 29209
   KEGG R01397; MetaNetX MNXR96080

33. MAR04036, EC 4.1.1.23
   H+ + orotidine-5-phosphate -> CO2 + UMP  (cytosol)
   Genes: UMPS
   Evidence: PMID 856170, 8631878, 9042911
   KEGG R00965; MetaNetX MNXR102190 Closed in the default model.

34. MAR04059, EC 3.6.1.5, 3.6.1.6
   H2O + UDP -> H+ + Pi + UMP  (endoplasmic reticulum)
   Genes: ENTPD2 or ENTPD1 or ENTPD3 or CANT1 or ENTPD5 or ENTPD8 or ENTPD4 or ENTPD6
   Evidence: PMID 10858452
   Rhea 64877, 64876; KEGG R00155; MetaNetX MNXR101931

35. MAR04060, EC 3.6.1.5, 3.6.1.6
   H2O + UDP -> H+ + Pi + UMP  (extracellular)
   Genes: ENTPD2 or ENTPD1 or ENTPD3 or CANT1 or ENTPD5 or ENTPD8 or ENTPD4 or ENTPD6
   Evidence: PMID 10858452
   Rhea 64877, 64876; KEGG R00155; MetaNetX MNXR101931 Closed in the default model.

36. MAR04127, EC 3.6.1.8, 3.6.1.9, 3.6.1.45
   H2O + UDP-glucose -> glucose-1-phosphate + 2 H+ + UMP  (cytosol)
   Genes: ENPP3 or NUDT14 or ENPP1
   Evidence: PMID 11579996, 11946484, 12429023, 12846830, 1315502, 2822037, 2848456, 3001038, 4403504, 7532398, 7860751, 8001561
   KEGG R00287; MetaNetX MNXR105070 Closed in the default model.

37. MAR04177, EC 3.1.3.5
   CMP + H2O -> cytidine + Pi  (cytosol)
   Genes: ACP3 or NT5C2 or NT5C1A or NT5C3A or NT5C or NT5E or NT5C3B or RBAK or NT5C1B or NT5M or NT5C1B-RDH14
   Evidence: PMID 7479738
   Rhea 29368, 29367; KEGG R00511; MetaNetX MNXR102034 Closed in the default model.

38. MAR04182, EC 2.7.1.-
   cytidine + GTP -> CMP + GDP + H+  (cytosol)
   Genes: FAM20B or FN3KRP or NOL9 or FN3K or FGGY
   Rhea 28163, 28162; KEGG R00517 Closed in the default model.

39. MAR04580, EC 3.5.4.5
   cytidine + H2O -> NH3 + uridine  (cytosol)
   Genes: AICDA or CDA or APOBEC4
   Evidence: PMID 17066440, 17560270, 17640070, 17672864, 18306229
   KEGG R01878; MetaNetX MNXR97039

40. MAR04676, EC 2.7.1.48
   cytidine + dUTP -> CMP + dUDP + H+  (cytosol)
   Genes: UCK1 or UCK2 or UCKL1
   Evidence: PMID 11306702, 9923963
   KEGG R02372; MetaNetX MNXR97821

41. MAR04179, EC 3.1.3.5
   CMP + H2O -> cytidine + Pi  (extracellular)
   Genes: ACP3 or NT5C2 or NT5C1A or NT5C3A or NT5C or NT5E or NT5C3B or RBAK or NT5C1B or NT5M or NT5C1B-RDH14
   Evidence: PMID 7479738
   Rhea 29368, 29367; KEGG R00511; MetaNetX MNXR102034

42. MAR04192, EC 3.6.1.5
   CTP + H2O -> CDP + H+ + Pi  (extracellular)
   Genes: ENTPD1 or ENTPD3 or ENTPD8
   Evidence: PMID 15652174, 16752921, 17095758
   Rhea 29388, 29387; KEGG R00569; MetaNetX MNXR102045

43. MAR04183, EC 3.6.1.5
   CDP + H2O -> CMP + H+ + Pi  (extracellular)
   Genes: ENTPD1 or ENTPD3 or ENTPD8
   Evidence: PMID 15652174, 16752921, 17095758
   Rhea 64881, 64880; KEGG R00514; MetaNetX MNXR96559 Closed in the default model.

44. MAR04210, EC 2.7.1.40
   H+ + PEP + UDP -> pyruvate + UTP  (cytosol)
   Genes: PKM or PKLR
   Evidence: PMID 1009117, 7154942
   Rhea 56950, 56948; KEGG R00659; MetaNetX MNXR103372

45. MAR06627, EC 2.7.1.40
   dTDP + H+ + PEP <-> dTTP + pyruvate  (cytosol)
   Genes: PKM or PKLR
   Evidence: PMID 8967971, 10585400

46. MAR06614, EC 2.7.4.6
   dADP + dTTP -> dATP + dTDP  (cytosol)
   Genes: NME1-NME2 or NME3 or NME4 or NME5 or NME7 or NME6 or NME1 or NME2
   Evidence: PMID 3026468
   MetaNetX MNXR103447 Closed in the default model.

47. MAR04635, EC 2.7.4.6
   ADP + dTTP -> ATP + dTDP  (cytosol)
   Genes: NME1-NME2 or NME3 or NME4 or NME5 or NME7 or NME6 or NME1 or NME2
   Evidence: PMID 132087
   Rhea 27685, 27682; KEGG R02093; MetaNetX MNXR101937 Closed in the default model.

48. MAR04006, EC 2.7.4.6
   ADP + UTP -> ATP + UDP  (cytosol)
   Genes: NME1-NME2 or NME3 or NME4 or NME5 or NME7 or NME6 or NME1 or NME2
   Evidence: PMID 132087
   Rhea 25101, 25098; KEGG R00156; MetaNetX MNXR101935 Closed in the default model.

49. MAR04032, EC 6.3.4.2
   ATP + NH3 + UTP -> ADP + CTP + H+ + Pi  (cytosol)
   Genes: CTPS2 or CTPS1
   Evidence: PMID 10064135, 7695960, 8365402, 932036
   KEGG R00571; MetaNetX MNXR96944

50. MAR04028, EC 2.7.4.6
   ADP + CTP -> ATP + CDP  (cytosol)
   Genes: NME1-NME2 or NME3 or NME4 or NME5 or NME7 or NME6 or NME1 or NME2
   Evidence: PMID 132087
   Rhea 25240, 25237; KEGG R00570; MetaNetX MNXR101936 Closed in the default model.

51. MAR04194, EC 6.3.4.2
   ATP + glutamine + H2O + UTP -> ADP + CTP + glutamate + 2 H+ + Pi  (cytosol)
   Genes: CTPS2 or CTPS1
   Evidence: PMID 16820675, 932036
   KEGG R00573; MetaNetX MNXR96945

52. MAR04211, EC 3.6.1.19
   H2O + UTP -> H+ + PPi + UMP  (extracellular)
   Genes: ITPA
   Evidence: PMID 15652174, 16752921, 17095758
   Rhea 29396, 29395; KEGG R00662; MetaNetX MNXR102055

53. MAR04345, EC 1.3.1.2
   5,6-Dihydrouracil + NADP+ -> H+ + NADPH + uracil  (cytosol)
   Genes: DPYD
   Evidence: PMID 15450176, 8429016
   Rhea 18096, 18093; KEGG R00978; MetaNetX MNXR97814 Closed in the default model.

54. MAR04346, EC 3.5.2.2
   5,6-Dihydrouracil + H2O -> 3-ureidopropionate + H+  (cytosol)
   Genes: DPYSL2 or DPYSL3 or DPYS
   Evidence: PMID 2827580
   KEGG R02269; MetaNetX MNXR97432 Closed in the default model.

55. MAR04470, EC 1.3.1.2
   H+ + NADH + thymine -> dihydrothymine + NAD+  (cytosol)
   Genes: DPYD
   Evidence: PMID 1260500, 8615641
   KEGG R01414; MetaNetX MNXR105323 Closed in the default model.

56. MAR04736, EC 3.5.2.2
   dihydrothymine + H2O -> 3-ureidoisobutyrate + H+  (cytosol)
   Genes: DPYS
   Evidence: PMID 17065093
   KEGG R03055; MetaNetX MNXR107917, MNXR97433 Closed in the default model.

57. MAR04819, EC 3.5.1.6
   3-ureidoisobutyrate + H+ + H2O -> CO2 + D-3-amino-isobutanoate + NH3  (cytosol)
   Genes: UPB1
   Evidence: PMID 10542323, 3678231
   KEGG R04666; MetaNetX MNXR109033, MNXR96346 Closed in the default model.

58. Beta-Ureidopropionase (D-3-Amino-Isobutanoate Forming) (MAR00096), EC 3.5.1.6
   3-ureidoisobutyrate + 2 H+ + H2O -> CO2 + D-3-amino-isobutanoate + NH4+  (cytosol)
   Genes: UPB1
   Evidence: PMID 11508704, 5773299
   MetaNetX MNXR96346 Closed in the default model.

59. MAR04471, EC 1.3.1.2
   H+ + NADH + thymine -> dihydrothymine + NAD+  (mitochondria)
   Genes: DPYD
   Evidence: PMID 1260500, 8615641
   KEGG R01414; MetaNetX MNXR105323 Closed in the default model.

60. MAR04472, EC 1.3.1.2
   H+ + NADPH + thymine -> dihydrothymine + NADP+  (cytosol)
   Genes: DPYD
   Evidence: PMID 15450176
   KEGG R01415; MetaNetX MNXR106979, MNXR97815 Closed in the default model.

61. MAR04577, EC 2.4.2.10
   orotidine-5-phosphate + PPi -> orotate + PRPP  (cytosol)
   Genes: UMPS
   Evidence: PMID 6338005
   KEGG R01870; MetaNetX MNXR102231 Closed in the default model.

62. MAR04575, EC 1.3.5.2, 1.3.1.14
   (S)-dihydroorotate [cytosol] + ubiquinone [mitochondria] <-> orotate [cytosol] + ubiquinol [mitochondria]
   Genes: DHODH
   Evidence: PMID 184741, 199900, 216313, 2540819, 3733756, 6186531, 7196415, 8925840, 9179295
   KEGG R01869; MetaNetX MNXR97423, MNXR97424

63. MAR04608, EC 3.5.2.3
   (S)-dihydroorotate + H2O <-> H+ + N-carbamoyl-L-aspartate  (cytosol)
   Genes: CAD
   Evidence: PMID 2903106, 4831620
   Rhea 24299, 24296; KEGG R01993; MetaNetX MNXR97428

64. MAR04672, EC 3.5.4.13
   dCTP + H2O -> dUTP + NH3  (cytosol)
   KEGG R02325 Closed in the default model.

65. MAR04673, EC 2.7.4.6
   ADP + dUTP -> ATP + dUDP  (cytosol)
   Genes: NME1-NME2 or NME3 or NME4 or NME5 or NME7 or NME6 or NME1 or NME2
   Evidence: PMID 132087
   Rhea 28585, 28582; KEGG R02331; MetaNetX MNXR101938 Closed in the default model.

66. DUTP Diphosphatase (MAR11398)
   dUTP + H2O -> dUMP + H+ + PPi  (cytosol)
   Rhea 10249, 10248; MetaNetX MNXR97822 Closed in the default model.

67. MAR06622, EC 1.17.4.1
   thioredoxin + UTP -> dUTP + H2O + oxidized thioredoxin  (nucleus)
   Genes: (RRM2B and TXN2 and RRM1 and RRM2) or (RRM2B and TXN and RRM1 and RRM2)
   Evidence: PMID 6997299, 8483833
   KEGG R02023

68. MAR06624, EC 2.7.1.21
   deoxyuridine + dGTP -> dGDP + dUMP + H+  (mitochondria)
   Genes: TK2
   Evidence: PMID 11812127
   MetaNetX MNXR103518 Closed in the default model.

69. MAR08072
   2-deoxy-D-ribose-1-phosphate + H2O -> deoxyribose + Pi  (cytosol)
   MetaNetX MNXR94795 Closed in the default model.

70. MAR08637
   cytosine + H2O -> NH3 + uracil  (cytosol)
   KEGG R00974; MetaNetX MNXR96928

71. 2-Deoxyguanosine 5-Triphosphate Pyrophosphohydrolase (MAR02120), EC 3.6.1.19
   H2O + dGTP <-> H+ + PPi + dGMP  (extracellular)
   Genes: ITPA
   Evidence: PMID 15652174, 16752921, 17095758
   Rhea 28365, 28362; MetaNetX MNXR102049

72. DTTP Nucleotidohydrolase (MAR02125), EC 3.6.1.39
   H2O + dTTP -> H+ + Pi + dTDP  (extracellular)
   Genes: ENTPD1 or ENTPD3 or ENTPD8
   Evidence: PMID 1320895, 6097526, 6297538
   Rhea 19016, 19013; MetaNetX MNXR102048 Closed in the default model.

73. DTDP Diphosphohydrolase (MAR02124), EC 3.6.1.5
   H2O + dTDP -> H+ + Pi + dTMP  (extracellular)
   Genes: ENTPD1 or ENTPD3 or ENTPD8
   Evidence: PMID 15652174, 16752921, 17095758
   Rhea 64963, 64960; MetaNetX MNXR97807 Closed in the default model.